Propanoate metabolism in Lacticaseibacillus casei
Subsystem of Lactobacillus casei strain W14 (Tjmoutinho/Lactobacillus), a genome-scale metabolic model of Lacticaseibacillus casei. It holds 8 reactions and 11 genes.
The model file names no subsystems; reactions are grouped by the subsystem or pathway that their identifiers have in BiGG, VMH, KEGG or MetaCyc, so a group may be only a fragment of its pathway.

reaction | equation | compartment | EC | gene rule | PMID
rxn00678_c: (S)-2-Methyl-3-oxopropanoyl-CoA:pyruvate carboxyltransferase | Pyruvate + D-methylmalonyl-CoA ⇌ Oxaloacetate + Propionyl-CoA | cytosol | 2.1.3.1 | 1582__SBML_DOTVSBML_DOT__peg_._329 | -
rxn00258_c: Malonyl-CoA:pyruvate carboxytransferase | Pyruvate + Malonyl-CoA ⇌ Acetyl-CoA + Oxaloacetate | cytosol | 2.1.3.1 | 1582__SBML_DOTVSBML_DOT__peg_._329 | -
rxn04794_c: propanoyl-CoA:formate C-propanoyltransferase | CoA + 2-Oxobutyrate ⇌ Formate + Propionyl-CoA | cytosol | 2.3.1.-, 2.3.1.54 | 1582__SBML_DOTVSBML_DOT__peg_._278 | -
rxn00670_c: propanoyl-CoA:phosphate propanoyltransferase | Phosphate + Propionyl-CoA ⇌ CoA + Propionyl phosphate | cytosol | 2.3.1.-, 2.3.1.222, 2.3.1.8 | 1582__SBML_DOTVSBML_DOT__peg_._1103 | -
rxn00985_c: ATP:propanoate phosphotransferase | ATP + Propionate ⇌ ADP + Propionyl phosphate | cytosol | 2.7.2.1, 2.7.2.15 | 1582__SBML_DOTVSBML_DOT__peg_._1547 or 1582__SBML_DOTVSBML_DOT__peg_._560 | -
rxn00532_c: 3-oxopropanoate:NADP+ oxidoreductase (CoA-malonylating) | NADP + CoA + 3-Oxopropanoate ⇌ NADPH + H+ + Malonyl-CoA | cytosol | 1.2.1.-, 1.2.1.18, 1.2.1.75 | 1582__SBML_DOTVSBML_DOT__peg_._2331 | -
rxn01995_c: (S)-Methylmalonyl-CoA hydrolase | H2O + D-methylmalonyl-CoA ⇌ CoA + H+ + Methylmalonate | cytosol | 3.1.2.17 | 1582__SBML_DOTVSBML_DOT__peg_._1942 | -
rxn00741_c: 2-Hydroxybutyrate:NAD+ oxidoreductase | NAD + 2-Hydroxybutyrate ⇌ NADH + H+ + 2-Oxobutyrate | cytosol | 1.1.1.27 | 1582__SBML_DOTVSBML_DOT__peg_._1255 or 1582__SBML_DOTVSBML_DOT__peg_._1771 or 1582__SBML_DOTVSBML_DOT__peg_._181 or 1582__SBML_DOTVSBML_DOT__peg_._2143 | -